One subsystem of AGORA2 Proteus mirabilis C05028, a genome-scale metabolic model of Proteus mirabilis C05028, version 2.01: 6 reactions and 7 genes.
Reactions are grouped by the subsystem they have in other AGORA2 strains.

1. beta-glucoside kinase, cellobiose kinase
   ATP + cellobiose => 6-Phospho-beta-D-glucosyl-(1,4)-D-glucose + ADP + H+  (cytoplasm)
   Genes: D491_RS0109490

2. beta-fructofuranosidase, EC 3.2.1.26
   H2O + Sucrose 6-phosphate => D-Fructose + D-Glucose 6-phosphate  (cytoplasm)
   Genes: D491_RS0100545

3. trehalose 6-phosphate:phosphate b-D-glucosyltransferase, EC 2.4.1.216
   phosphate + alpha,alpha-Trehalose 6-phosphate <=> D-Glucose 1-phosphate + D-Glucose 6-phosphate  (cytoplasm)
   Genes: D491_RS0108650

4. 3 phospho D glyceroyl phosphate alpha D glucose 1 phosphate 6 phosphotransferase
   3-Phospho-D-glyceroyl phosphate + D-Glucose 1-phosphate <=> 3-Phospho-D-glycerate + Alpha-D-Glucose 1,6-bisphosphate  (cytoplasm)
   Genes: D491_RS0114730

5. Sucrose:sucrose 1F-beta-D-fructosyltransferase
   2 Sucrose <=> 1F-beta-D-Fructosylsucrose + D-glucose  (cytoplasm)
   Genes: D491_RS0110025 or WP_004244666.1

6. UDPglucose Pyrophosphohydrolase, EC 3.6.1.45, 3.6.1.8, 3.6.1.9
   H2O + UDPglucose => D-Glucose 1-phosphate + 2 H+ + UMP  (cytoplasm)
   Genes: D491_RS0100595

Subsystem: Starch and sucrose metabolism